One subsystem of AGORA2 Salmonella enterica subsp enterica serovar Agona str 22 H 04, a genome-scale metabolic model of Salmonella enterica subsp enterica serovar Agona str 22 H 04, version 2.01: 29 reactions and 38 genes.

- 5 Methyltetrahydropteroyltri L glutamate + S-Adenosyl-L-homocysteine + H+ <=> S-Adenosyl-L-methionine + Tetrahydropteroyltri L glutamate in the cytosol. Methyltransferase (EC 2.1.1.-), encoded by SA22_RS25920 or WP_000154181.1. MetaNetX MNXR29256.
- 3 S-Adenosyl-L-methionine <=> 3 5-Methylthioadenosine + 4 H+ + Nicotianamine in the cytosol. S-adenosyl-L-methionine:S-adenosyl-L-methionine 3-amino-3-carboxypropyltransferase, encoded by SA22_RS19705 or WP_001537831.1.
- S-Adenosyl-L-homocysteine + H2O <=> Adenosine + L-homocysteine in the cytosol. Adenosylhomocysteinase (EC 3.3.1.1), encoded by WP_001007164.1. MetaNetX MNXR578.
- L-homocysteine + L-serine => L-cystathionine + H2O in the cytosol. Cystathionine Beta-Synthase (EC 4.2.1.22), encoded by 1265618.3.2816_5.peg or 1265618.3.2827_5.peg. Rhea 10115; KEGG R01290; MetaNetX MNXR97019.
- L-cystathionine + H2O => L-homocysteine + Ammonium + Pyruvate in the cytosol. cystathionine b-lyase (EC 4.4.1.8), encoded by WP_000130270.1 or SA22_RS28330. MetaNetX MNXR93712.
- 5-Methyltetrahydrofolate + L-homocysteine => H+ + L-methionine + 5,6,7,8-Tetrahydrofolate in the cytosol. Methionine Synthase (EC 2.1.1.13), encoded by 1265618.3.2303.peg. Rhea 11175; KEGG R00946; MetaNetX MNXR101481.
- ATP + H2O + L-methionine => S-Adenosyl-L-methionine + phosphate + Diphosphate in the cytosol. Methionine Adenosyltransferase (EC 2.5.1.6), encoded by SA22_RS08290. Rhea 21083; KEGG R00177; MetaNetX MNXR101407.
- H2O + L-methionine => 2-Oxobutanoate + Methanethiol + Ammonium in the cytosol. methionine g lyase (EC 4.4.1.11), encoded by SA22_RS16395. MetaNetX MNXR83302.
- H2O + O-Succinyl-L-homoserine <=> 2-Oxobutanoate + H+ + Ammonium + Succinate in the cytosol. O-succinylhomoserine lyase (elimination), reversible (EC 4.2.99.9), encoded by WP_000197213.1 or SA22_RS23835. MetaNetX MNXR84197.
- L-cysteine + O-Succinyl-L-homoserine <=> L-cystathionine + H+ + Succinate in the cytosol. O-succinylhomoserine lyase reversible (EC 4.2.99.9), encoded by WP_000197213.1 or SA22_RS23835. MetaNetX MNXR15065.
- L-methionine <=> 2-Aminobut-2-enoate + Methanethiol in the cytosol. L-methionine methanethiol-lyase, encoded by SA22_RS16395.
- L-Methionine Sulfoxide + Reduced thioredoxin <=> H2O + L-methionine + Oxidized thioredoxin in the cytosol. L-methionine-S-oxide reductase, reversible (EC 1.8.4.13, 1.8.4.14), encoded by SA22_RS25350. MetaNetX MNXR83306.
- O-Acetyl-L-serine + Reduced thioredoxin + thiosulfate(2-) <=> Acetate + L-cysteine + H+ + Sulfite + Oxidized thioredoxin in the cytosol. cysteine synthase (Thiosulfate) (EC 2.5.1.47), encoded by SA22_RS19705 or WP_001537831.1. MetaNetX MNXR82091.
- L-cysteine + H2O => Hydrogen sulfide + Ammonium + Pyruvate in the cytosol. Cysteine Desulfhydrase (EC 4.4.1.1), encoded by WP_000130270.1 or SA22_RS28330. MetaNetX MNXR82085.
- O-Acetyl-L-serine + Hydrogen sulfide => Acetate + L-cysteine + H+ in the cytosol. cysteine synthase (EC 2.5.1.47), encoded by 1265618.3.2816_5.peg or 1265618.3.2827_5.peg. MetaNetX MNXR30965.
- 2-Oxoglutarate + L-cysteine <=> L-glutamate + 3-mercaptopyruvate in the cytosol. Cysteine Transaminase (EC 2.6.1.1, 2.6.1.3), encoded by WP_000612080.1. KEGG R00896; MetaNetX MNXR96990.
- 2-keto-4-methylthiobutyrate + L-glutamate => 2-Oxoglutarate + L-methionine in the cytosol. 2-keto-4-methylthiobutyrate transamination (EC 2.6.1.5, 2.6.1.57), encoded by SA22_RS11145. KEGG R07396; MetaNetX MNXR95923.
- 3-mercaptopyruvate + Sulfite => Pyruvate + thiosulfate(2-) in the cytosol. 3-Mercaptopyruvate:Cyanide Sulfurtransferase (EC 2.8.1.2), encoded by WP_000090724.1 or SA22_RS14895. Rhea 21743; KEGG R03105.
- 3-Sulfolactate <=> H+ + Pyruvate + Sulfite in the cytosol. 3-sulfolactate bisulfite-lyase, encoded by WP_001237787.1 or SA22_RS09565.
- 3-Mercaptolactate + NAD+ <=> H+ + 3-mercaptopyruvate + NADH in the cytosol. 3-Mercaptolactate:NAD+ Oxidoreductase (EC 1.1.1.27), encoded by SA22_RS12845. MetaNetX MNXR69411.
- hydrogen cyanide + 3-mercaptopyruvate => H+ + Pyruvate + thiocyanate in the cytosol. 3-Mercaptopyruvate Sulfurtransferase (EC 2.8.1.2), encoded by SA22_RS14895 or WP_000090724.1. KEGG R03106; MetaNetX MNXR101422.
- O-Acetyl-L-homoserine + L-cysteine => Acetate + L-cystathionine + H+ in the cytosol. O-Acetyl-L-homoserine succinate-lyase (adding cysteine) (EC 2.5.1.48), encoded by 1265618.3.3740.peg. MetaNetX MNXR79604.
- 5 Methyltetrahydropteroyltri L glutamate + L-homocysteine => L-methionine + Tetrahydropteroyltri L glutamate in the cytosol. 5 methyltetrahydropteroyltriglutamate homocysteine S methyltransferase (EC 2.1.1.14), encoded by 1265618.3.4209_18.peg. MetaNetX MNXR7613.
- S-Adenosyl-L-homocysteine + H2O <=> Adenine + S-Ribosyl-L-homocysteine in the cytosol. S-adenosylhomocysteine nucleosidase reversible (EC 3.2.2.9), encoded by SA22_RS27215 and SA22_RS27215. MetaNetX MNXR579.
- S-Ribosyl-L-homocysteine => 4,5-dihydroxy-2,3-pentanedione + L-homocysteine in the cytosol. S-ribosylhomocysteine cleavage enzyme (EC 4.4.1.21), encoded by WP_001130194.1 or SA22_RS11510. MetaNetX MNXR4623.
- L-homoserine + Succinyl-CoA => CoA + O-Succinyl-L-homoserine in the cytosol. homoserine O-succinyltransferase (EC 2.3.1.46), encoded by 1265618.3.2296.peg. MetaNetX MNXR3051.
- Phosphoadenosine phosphosulfate + Reduced thioredoxin => 2 H+ + adenosine 3,5-bismonophosphate(4-) + Sulfite + Oxidized thioredoxin in the cytosol. RE3009C, encoded by (SA22_RS07560 and unknown gene) or (WP_024139570.1 or WP_031602644.1). MetaNetX MNXR83571.
- Acetyl-CoA + L-serine => O-Acetyl-L-serine + CoA in the cytosol. Serine acetyltransferase (EC 2.3.1.30), encoded by 1265618.3.1308_1.peg or 1265618.3.2316_1.peg. MetaNetX MNXR4808.
- L-serine => Ammonium + Pyruvate in the cytosol. L-Serine Ammonia-Lyase Ec:4.3.1.17, encoded by WP_000622082.1 or ((SA22_RS16945 or SA22_RS21765 or SA22_RS07720 or SA22_RS14030) and (SA22_RS16945 or SA22_RS21765 or SA22_RS07720 or SA22_RS14030)). MetaNetX MNXR84190.

Genes: SA22_RS25920, WP_000154181.1, WP_001007164.1, SA22_RS27215, SA22_RS19705, WP_001537831.1, WP_000130270.1, SA22_RS28330, 1265618.3.2816_5.peg, 1265618.3.2827_5.peg, WP_000612080.1, WP_000090724.1, SA22_RS14895, 1265618.3.2296.peg, SA22_RS12845, SA22_RS08290, 1265618.3.3740.peg, SA22_RS16395, 1265618.3.2303.peg, SA22_RS25350, 1265618.3.4209_18.peg, SA22_RS07560, WP_024139570.1, WP_031602644.1, WP_001130194.1, SA22_RS11510, 1265618.3.1308_1.peg, 1265618.3.2316_1.peg, WP_000197213.1, SA22_RS23835, WP_001237787.1, SA22_RS09565, SA22_RS11145, WP_000622082.1, SA22_RS16945, SA22_RS21765, SA22_RS07720, SA22_RS14030

Subsystem: Methionine and cysteine metabolism